Cell Wall/Membrane/Envelope Metabolism in an organism or community that the file does not name
Subsystem of SRR9205533.asm1 (Gibbons-Lab/2021_microbiome_course_data), a genome-scale metabolic model of an organism or community that the file does not name. It holds 3 reactions and 3 genes.
The model file names no subsystems; reactions are grouped by the subsystem or pathway that their identifiers have in BiGG, VMH, KEGG or MetaCyc, so a group may be only a fragment of its pathway.

reaction | equation | compartment | EC | gene rule | PMID
Myo-inositol 1-phosphatase | H2O + 1D-myo-Inositol 1-phosphate → Myo-Inositol + Phosphate | cytosol | - | k141_9_34 | -
UDP-N-acetylglucosamine 1-carboxyvinyltransferase | Phosphoenolpyruvate + UDP-N-acetyl-D-glucosamine → Phosphate + UDP-N-acetyl-3-O-(1-carboxyvinyl)-D-glucosamine | cytosol | - | k141_46_99 | -
UDP-N-acetylglucosamine-N-acetylmuramyl-(pentapeptide)pyrophosphoryl-undecaprenol N-acetylglucosamine transferase | Undecaprenyl-diphospho-N-acetylmuramoyl-L-alanyl-gamma-D-glutamyl-L-lysyl-D-alanyl-D-alanine + UDP-N-acetyl-D-glucosamine ⇌ Undecaprenyl-diphospho-N-acetylmuramoyl-(N-acetylglucosamine)-L-alanyl-gamma-D-glutamyl-L-lysyl-D-alanyl-D-alanine + UDP + H+ | cytosol | - | k141_54_190 | -

Genes: k141_9_34, k141_46_99, k141_54_190